Histidine metabolism in an organism or community that the file does not name
Subsystem of bg11-EX_photon_e:95.61-rnase_mutant_39Context_Model (extrevaro/e-merlin), a genome-scale metabolic model of an organism or community that the file does not name. It holds 11 reactions and 13 genes.
The model file names no subsystems; reactions are grouped by the subsystem or pathway that their identifiers have in BiGG, VMH, KEGG or MetaCyc, so a group may be only a fragment of its pathway.

1. Imidazole acetaldeyde dehydrogenase, EC 1.2.1.3
   H2O + NAD+ + Imidazole-4-acetaldehyde → 2 H+ + NADH + Imidazole-4-acetate  (cytosol)
   Genes: SGL_RS15360

2. Phosphoribosylpyrophosphate synthetase, EC 2.7.6.1
   ATP C10H12N5O13P3 + Alpha-D-Ribose 5-phosphate ⇌ H+ + 5-Phospho-alpha-D-ribose 1-diphosphate + AMP C10H12N5O7P  (cytosol)
   Genes: SGL_RS15555

3. ATP phosphoribosyltransferase, EC 2.4.2.17
   ATP C10H12N5O13P3 + 5-Phospho-alpha-D-ribose 1-diphosphate → Diphosphate + 1-(5-Phosphoribosyl)-ATP  (cytosol)
   Genes: SGL_RS16845 and SGL_RS17420

4. Phosphoribosyl-ATP pyrophosphatase, EC 3.6.1.31
   H2O + 1-(5-Phosphoribosyl)-ATP → H+ + Diphosphate + 1-(5-Phosphoribosyl)-AMP  (cytosol)
   Genes: SGL_RS18375

5. Phosphoribosyl-AMP cyclohydrolase, EC 3.5.4.19
   H2O + 1-(5-Phosphoribosyl)-AMP → 1-(5-Phosphoribosyl)-5-[(5-phosphoribosylamino)methylideneamino]imidazole-4-carboxamide  (cytosol)
   Genes: SGL_RS18375

6. 1-(5-phosphoribosyl)-5-[(5-phosphoribosylamino)methylideneamino)imidazole-4-carboxamide isomerase, EC 5.3.1.16
   1-(5-Phosphoribosyl)-5-[(5-phosphoribosylamino)methylideneamino]imidazole-4-carboxamide → 5-[(5-phospho-1-deoxyribulos-1-ylamino)methylideneamino]-1-(5-phosphoribosyl)imidazole-4-carboxamide  (cytosol)
   Genes: SGL_RS17225

7. Imidazole-glycerol-3-phosphate synthase, EC 2.4.2.-, 4.1.3.-, 4.3.2.
   L-Glutamine + 5-[(5-phospho-1-deoxyribulos-1-ylamino)methylideneamino]-1-(5-phosphoribosyl)imidazole-4-carboxamide → H+ + 5-Amino-1-(5-Phospho-D-ribosyl)imidazole-4-carboxamide + L-Glutamate + D-erythro-1-(Imidazol-4-yl)glycerol 3-phosphate  (cytosol)
   Genes: SGL_RS10250 or SGL_RS15330

8. Imidazoleglycerol-phosphate dehydratase, EC 4.2.1.19
   D-erythro-1-(Imidazol-4-yl)glycerol 3-phosphate → H2O + 3-(Imidazol-4-yl)-2-oxopropyl phosphate  (cytosol)
   Genes: SGL_RS15395

9. Histidinol-phosphate transaminase, EC 2.6.1.9
   L-Glutamate + 3-(Imidazol-4-yl)-2-oxopropyl phosphate → 2-Oxoglutarate + L-Histidinol phosphate  (cytosol)
   Genes: SGL_RS08515

10. Histidinol-phosphatase, EC 3.1.3.15
   H2O + L-Histidinol phosphate → Phosphate + L-Histidinol  (cytosol)
   Genes: SGL_RS15280

11. Histidinol dehydrogenase, EC 1.1.1.23
   H2O + 2 NAD+ + L-Histidinol → 3 H+ + 2 NADH + L-Histidine  (cytosol)
   Genes: SGL_RS03870 or SGL_RS04465